Carnobacterium_maltaromaticum_S39_bc39_testmultiplegenomes (TheMEMOLab/SalmonMicrobialGenomeAtlas_SMGA): Purine catabolism
Organism: Carnobacterium maltaromaticum
15 reactions and 20 genes.

reaction | equation | compartment | EC | gene rule | PMID
Adenosine Deaminase | Adenosine + H2O + H+ -> Inosine + Ammonium | cytosol | 3.5.4.4 | Carnobacterium_maltaromaticum_S39_bc39__testmultiplegenomes.RAST.CDS.615 | -
Purine-Nucleoside Phosphorylase (Inosine) | Inosine + phosphate <-> Hypoxanthine + alpha-D-Ribose 1-phosphate | cytosol | 2.4.2.1, 2.4.2.15 | Carnobacterium_maltaromaticum_S39_bc39__testmultiplegenomes.RAST.CDS.3872 or Carnobacterium_maltaromaticum_S39_bc39__testmultiplegenomes.RAST.CDS.2236 or Carnobacterium_maltaromaticum_S39_bc39__testmultiplegenomes.RAST.CDS.3873 or Carnobacterium_maltaromaticum_S39_bc39__testmultiplegenomes.RAST.CDS.2326 | -
Purine-Nucleoside Phosphorylase (Deoxyinosine) | Deoxyinosine + phosphate <-> 2-Deoxy-D-ribose 1-phosphate + Hypoxanthine | cytosol | 2.4.2.1, 2.4.2.4 | Carnobacterium_maltaromaticum_S39_bc39__testmultiplegenomes.RAST.CDS.3872 or Carnobacterium_maltaromaticum_S39_bc39__testmultiplegenomes.RAST.CDS.2236 or Carnobacterium_maltaromaticum_S39_bc39__testmultiplegenomes.RAST.CDS.2326 or Carnobacterium_maltaromaticum_S39_bc39__testmultiplegenomes.RAST.CDS.3873 | -
Purine-Nucleoside Phosphorylase (Deoxyadenosine) | 2-deoxyadenosine + phosphate <-> 2-Deoxy-D-ribose 1-phosphate + Adenine | cytosol | 2.4.2.1 | Carnobacterium_maltaromaticum_S39_bc39__testmultiplegenomes.RAST.CDS.2236 or Carnobacterium_maltaromaticum_S39_bc39__testmultiplegenomes.RAST.CDS.3872 or Carnobacterium_maltaromaticum_S39_bc39__testmultiplegenomes.RAST.CDS.3873 or Carnobacterium_maltaromaticum_S39_bc39__testmultiplegenomes.RAST.CDS.2326 | -
Purine-Nucleoside Phosphorylase (Deoxyguanosine) | Deoxyguanosine + phosphate <-> 2-Deoxy-D-ribose 1-phosphate + Guanine | cytosol | 2.4.2.1, 2.4.2.4 | Carnobacterium_maltaromaticum_S39_bc39__testmultiplegenomes.RAST.CDS.2326 or Carnobacterium_maltaromaticum_S39_bc39__testmultiplegenomes.RAST.CDS.3873 or Carnobacterium_maltaromaticum_S39_bc39__testmultiplegenomes.RAST.CDS.3872 or Carnobacterium_maltaromaticum_S39_bc39__testmultiplegenomes.RAST.CDS.2236 | -
Purine-Nucleoside Phosphorylase (Guanosine) | Guanosine + phosphate <-> Guanine + alpha-D-Ribose 1-phosphate | cytosol | 2.4.2.1, 2.4.2.15 | Carnobacterium_maltaromaticum_S39_bc39__testmultiplegenomes.RAST.CDS.3872 or Carnobacterium_maltaromaticum_S39_bc39__testmultiplegenomes.RAST.CDS.2236 or Carnobacterium_maltaromaticum_S39_bc39__testmultiplegenomes.RAST.CDS.2326 or Carnobacterium_maltaromaticum_S39_bc39__testmultiplegenomes.RAST.CDS.3873 | -
adenosine hydrolase | Adenosine + H2O -> Adenine + D-ribose | cytosol | 3.2.2.1, 3.2.2.7, 3.2.2.8 | Carnobacterium_maltaromaticum_S39_bc39__testmultiplegenomes.RAST.CDS.1914 or Carnobacterium_maltaromaticum_S39_bc39__testmultiplegenomes.RAST.CDS.1915 | -
allantoinase | Allantoin + H2O -> allantoate + H+ | cytosol | 3.5.2.5 | Carnobacterium_maltaromaticum_S39_bc39__testmultiplegenomes.RAST.CDS.459 | -
allantoate amidinohydrolase decarboxylating | allantoate + H2O + 2 H+ -> CO2 + Ammonium + Ureidoglycine | cytosol | - | Carnobacterium_maltaromaticum_S39_bc39__testmultiplegenomes.RAST.CDS.2527 | -
Ureidoglycine aminohydrolase | H2O + Ureidoglycine <-> Ammonium + (-)-Ureidoglycolate | cytosol | - | Carnobacterium_maltaromaticum_S39_bc39__testmultiplegenomes.RAST.CDS.2527 | -
ureidoglycolate dehydrogenase | NAD+ + (-)-Ureidoglycolate -> H+ + NADH + Oxalureate | cytosol | 1.1.1.154, 1.1.1.350 | Carnobacterium_maltaromaticum_S39_bc39__testmultiplegenomes.RAST.CDS.2522 or Carnobacterium_maltaromaticum_S39_bc39__testmultiplegenomes.RAST.CDS.2520 or Carnobacterium_maltaromaticum_S39_bc39__testmultiplegenomes.RAST.CDS.2521 | -
(S)-urdglyc[c]:nad[c]P+ oxidoreductase | NADP+ + (-)-Ureidoglycolate <-> H+ + NADPH + Oxalureate | cytosol | - | Carnobacterium_maltaromaticum_S39_bc39__testmultiplegenomes.RAST.CDS.2521 or Carnobacterium_maltaromaticum_S39_bc39__testmultiplegenomes.RAST.CDS.2520 or Carnobacterium_maltaromaticum_S39_bc39__testmultiplegenomes.RAST.CDS.2522 | -
5-Nucleotidase (IMP) | H2O + IMP -> Inosine + phosphate | cytosol | 3.1.3.5, 3.1.3.99 | Carnobacterium_maltaromaticum_S39_bc39__testmultiplegenomes.RAST.CDS.40 or Carnobacterium_maltaromaticum_S39_bc39__testmultiplegenomes.RAST.CDS.450 or Carnobacterium_maltaromaticum_S39_bc39__testmultiplegenomes.RAST.CDS.451 or Carnobacterium_maltaromaticum_S39_bc39__testmultiplegenomes.RAST.CDS.39 | -
xanthine phosphoribosyltransferase | 5-Phospho-alpha-D-ribose 1-diphosphate + Xanthine -> Diphosphate + Xanthosine 5-phosphate | cytosol | 2.4.2.22, 2.4.2.8 | Carnobacterium_maltaromaticum_S39_bc39__testmultiplegenomes.RAST.CDS.1280 or Carnobacterium_maltaromaticum_S39_bc39__testmultiplegenomes.RAST.CDS.1279 or Carnobacterium_maltaromaticum_S39_bc39__testmultiplegenomes.RAST.CDS.1278 | -
Guanosine 5-Triphosphate Pyrophosphohydrolase | GTP + H2O -> GMP + H+ + Diphosphate | cytosol | - | Carnobacterium_maltaromaticum_S39_bc39__testmultiplegenomes.RAST.CDS.798 | -

Genes: Carnobacterium_maltaromaticum_S39_bc39__testmultiplegenomes.RAST.CDS.615, Carnobacterium_maltaromaticum_S39_bc39__testmultiplegenomes.RAST.CDS.1914, Carnobacterium_maltaromaticum_S39_bc39__testmultiplegenomes.RAST.CDS.1915, Carnobacterium_maltaromaticum_S39_bc39__testmultiplegenomes.RAST.CDS.2527, Carnobacterium_maltaromaticum_S39_bc39__testmultiplegenomes.RAST.CDS.459, Carnobacterium_maltaromaticum_S39_bc39__testmultiplegenomes.RAST.CDS.40, Carnobacterium_maltaromaticum_S39_bc39__testmultiplegenomes.RAST.CDS.450, Carnobacterium_maltaromaticum_S39_bc39__testmultiplegenomes.RAST.CDS.451, Carnobacterium_maltaromaticum_S39_bc39__testmultiplegenomes.RAST.CDS.39, Carnobacterium_maltaromaticum_S39_bc39__testmultiplegenomes.RAST.CDS.2236, Carnobacterium_maltaromaticum_S39_bc39__testmultiplegenomes.RAST.CDS.3872, Carnobacterium_maltaromaticum_S39_bc39__testmultiplegenomes.RAST.CDS.3873, Carnobacterium_maltaromaticum_S39_bc39__testmultiplegenomes.RAST.CDS.2326, Carnobacterium_maltaromaticum_S39_bc39__testmultiplegenomes.RAST.CDS.2522, Carnobacterium_maltaromaticum_S39_bc39__testmultiplegenomes.RAST.CDS.2520, Carnobacterium_maltaromaticum_S39_bc39__testmultiplegenomes.RAST.CDS.2521, Carnobacterium_maltaromaticum_S39_bc39__testmultiplegenomes.RAST.CDS.1280, Carnobacterium_maltaromaticum_S39_bc39__testmultiplegenomes.RAST.CDS.1279, Carnobacterium_maltaromaticum_S39_bc39__testmultiplegenomes.RAST.CDS.1278, Carnobacterium_maltaromaticum_S39_bc39__testmultiplegenomes.RAST.CDS.798